A KEGG organism pathway
Organism: Francisella philomiragia O#319-067 (Prokaryotes > Bacteria > other Gammaproteobacteria > Francisella)
Genes are placed on KEGG's reference pathway by orthology. The organism may not use every step.

[Reaction sequence 1]
Step 1: Pyruvate + Thiamin diphosphate => 2-(alpha-Hydroxyethyl)thiamine diphosphate. Pyruvate + Thiamin diphosphate <=> 2-(alpha-Hydroxyethyl)thiamine diphosphate + CO2 (R00014, EC 1.2.4.1). Catalysed by pyruvate dehydrogenase E1 component: aceE (KU46_128).
Step 2: 2-(alpha-Hydroxyethyl)thiamine diphosphate + Enzyme N6-(lipoyl)lysine <=> [Dihydrolipoyllysine-residue acetyltransferase] S-acetyldihydrolipoyllysine + Thiamin diphosphate (R03270, EC 1.2.4.1). Catalysed by pyruvate dehydrogenase E1 component: aceE.
Step 3: [Dihydrolipoyllysine-residue acetyltransferase] S-acetyldihydrolipoyllysine <=> Acetyl-CoA + Enzyme N6-(dihydrolipoyl)lysine. Acetyl-CoA + Enzyme N6-(dihydrolipoyl)lysine <=> CoA + [Dihydrolipoyllysine-residue acetyltransferase] S-acetyldihydrolipoyllysine (R02569, EC 2.3.1.12). Catalysed by pyruvate dehydrogenase E2 component (dihydrolipoyllysine-residue acetyltransferase): aceF (KU46_127).
* Alternative to steps 1-3: Pyruvate => Acetyl-CoA. Pyruvate + CoA + NAD+ <=> Acetyl-CoA + CO2 + NADH + H+ (R00209, EC 1.2.1.104). Catalysed by pyruvate dehydrogenase E1 component: aceE; dihydrolipoyl dehydrogenase: lpdA (KU46_126); pyruvate dehydrogenase E2 component (dihydrolipoyllysine-residue acetyltransferase): aceF.
Step 4: Enzyme N6-(dihydrolipoyl)lysine <=> Enzyme N6-(lipoyl)lysine. Enzyme N6-(dihydrolipoyl)lysine + NAD+ <=> Enzyme N6-(lipoyl)lysine + NADH + H+ (R07618, EC 1.8.1.4). Catalysed by dihydrolipoyl dehydrogenase: lpdA.

[Reaction sequence 2]
Step 1: Acetyl-CoA <=> Acetyl phosphate. Acetyl-CoA + Orthophosphate <=> CoA + Acetyl phosphate (R00230, EC 2.3.1.8). Catalysed by phosphate acetyltransferase: pta (KU46_647).
Step 2: Acetyl phosphate <=> Acetate. ATP + Acetate <=> ADP + Acetyl phosphate (R00315, EC 2.7.2.1). Catalysed by acetate kinase: ackA (KU46_646).

[Reaction sequence 3]
Step 1: Phosphoenolpyruvate + CO2 => Oxaloacetate. Orthophosphate + Oxaloacetate <=> H2O + Phosphoenolpyruvate + CO2 (R00345, EC 4.1.1.31). Catalysed by phosphoenolpyruvate carboxylase: KU46_739.
Step 2: Oxaloacetate <=> (S)-Malate. (S)-Malate + NAD+ <=> Oxaloacetate + NADH + H+ (R00342, EC 1.1.1.37). Catalysed by malate dehydrogenase: mdh (KU46_1680).

[Further reactions]
* Pyruvate <=> Phosphoenolpyruvate. ATP + Pyruvate + Orthophosphate <=> AMP + Phosphoenolpyruvate + Diphosphate (R00206, EC 2.7.9.1). Catalysed by pyruvate, orthophosphate dikinase: ppdK (KU46_578).
* Phosphoenolpyruvate => Pyruvate. ATP + Pyruvate <=> ADP + Phosphoenolpyruvate (R00200, EC 2.7.1.40). Catalysed by pyruvate kinase: pyk (KU46_1959).
* Acetate <=> Acetyl adenylate. ATP + Acetate <=> Diphosphate + Acetyl adenylate (R00316, EC 6.2.1.1). Catalysed by acetyl-CoA synthetase: acs (KU46_1413).
* Acetyl adenylate <=> Acetyl-CoA. Acetyl adenylate + CoA <=> AMP + Acetyl-CoA (R00236, EC 6.2.1.1). Catalysed by acetyl-CoA synthetase: acs.
* (S)-Malate <=> Pyruvate. (S)-Malate + NAD+ <=> Pyruvate + CO2 + NADH + H+ (R00214, EC 1.1.1.38). Catalysed by malate dehydrogenase (oxaloacetate-decarboxylating): KU46_968.
* Acetyl-CoA => Malonyl-CoA. ATP + Acetyl-CoA + HCO3- <=> ADP + Orthophosphate + Malonyl-CoA (R00742, EC 6.4.1.2). Catalysed by acetyl-CoA carboxylase, biotin carboxylase subunit: accC (KU46_1104); acetyl-CoA carboxylase carboxyl transferase subunit alpha: accA (KU46_181); acetyl-CoA carboxylase carboxyl transferase subunit beta: accD (KU46_807); acetyl-CoA carboxylase biotin carboxyl carrier protein: accB (KU46_1103).
* Acetyl-CoA => alpha-Isopropylmalate. alpha-Isopropylmalate + CoA <=> Acetyl-CoA + 3-Methyl-2-oxobutanoic acid + H2O (R01213, EC 2.3.3.13). Catalysed by 2-isopropylmalate synthase: KU46_576.
* (R)-Lactate => Pyruvate. (R)-Lactate + Acceptor <=> Pyruvate + Reduced acceptor (R00297, EC 1.1.99.6). Catalysed by D-lactate dehydrogenase: KU46_1370, KU46_1700.
* Oxaloacetate <=> Phosphoenolpyruvate. ATP + Oxaloacetate <=> ADP + Phosphoenolpyruvate + CO2 (R00341, EC 4.1.1.49). Catalysed by phosphoenolpyruvate carboxykinase (ATP): KU46_1080.
* Phosphoenolpyruvate => Pyruvate. Nucleoside triphosphate + Pyruvate <=> NDP + Phosphoenolpyruvate (R02320, EC 2.7.1.40). Catalysed by pyruvate kinase: pyk.
* (S)-Malate <=> Fumarate. (S)-Malate <=> Fumarate + H2O (R01082, EC 4.2.1.2). Catalysed by fumarate hydratase, class I: KU46_870; fumarate hydratase, class II: fumC (KU46_748).
* Ethanol <=> Acetaldehyde. Ethanol + NAD+ <=> Acetaldehyde + NADH + H+ (R00754, EC 1.1.1.1). Catalysed by S-(hydroxymethyl)glutathione dehydrogenase / alcohol dehydrogenase: KU46_935.
* (R)-S-Lactoylglutathione => (R)-Lactate. (R)-S-Lactoylglutathione + H2O <=> Glutathione + (R)-Lactate (R01736, EC 3.1.2.6). Catalysed by hydroxyacylglutathione hydrolase: KU46_2005.
* (R)-S-Lactoylglutathione <=> Methylglyoxal. (R)-S-Lactoylglutathione <=> Glutathione + Methylglyoxal (R02530, EC 4.4.1.5). Catalysed by lactoylglutathione lyase: gloA (KU46_1853), KU46_872.

[Other genes on the map]
* KU46_1704: FMN-dependent dehydrogenase family protein [K29125; EC 1.1.5.15]
* KU46_745: FMN-dependent dehydrogenase family protein [K29125; EC 1.1.5.15]

This pathway is Pyruvate metabolism - Francisella philomiragia O#319-067.
KEGG pathway fpx00620
Class: Metabolism > Carbohydrate metabolism

[Modules complete in this genome]
* Phosphate acetyltransferase-acetate kinase pathway, acetyl-CoA => acetate (M00579)
* CAM (Crassulacean acid metabolism), dark (M00168)
* Pyruvate oxidation, pyruvate => acetyl-CoA (M00307)
